One subsystem of AGORA 1.03 Pseudomonas aeruginosa NCGM2.S1, a genome-scale metabolic model of Pseudomonas aeruginosa NCGM2.S1: 8 reactions and 13 genes.

1. (5-Glutamyl)-peptide:amino-acid 5-glutamyltransferase
   L-3-Cyanoalanine + L-glutamate(1-) + H+ <=> gamma-Glutamyl-beta-cyanoalanine + H2O  (cytosol)
   Genes: 1089456.5.peg.2207 or 1089456.5.peg.5821 or 1089456.5.peg.175

2. (5-Glutamyl)-peptide:amino-acid 5-glutamyltransferase
   L-3-Cyanoalanine + L-glutamate(1-) + 2 H+ => gamma-Glutamyl-3-aminopropiononitrile + CO2 + H2O  (cytosol)
   Genes: 1089456.5.peg.2207 or 1089456.5.peg.5821 or 1089456.5.peg.175

3. Alanyl Aminopeptidase (Cys-Gly), EC 3.4.11.1, 3.4.11.2, 3.4.11.23
   L-cysteinylglycine + H2O => L-cysteine + Glycine  (cytosol)
   Genes: 1089456.5.peg.4191 or (1089456.5.peg.3780 or 1089456.5.peg.4769) or 1089456.5.peg.5001

4. Gamma-Glutamylcysteine Synthetase, EC 6.3.2.2
   ATP + L-cysteine + L-glutamate(1-) => ADP + gamma-L-Glutamyl-L-cysteine + H+ + phosphate  (cytosol)
   Genes: 1089456.5.peg.5946

5. Glutathione Synthetase, EC 6.3.2.3
   ATP + gamma-L-Glutamyl-L-cysteine + Glycine => ADP + Reduced glutathione + H+ + phosphate  (cytosol)
   Genes: 1089456.5.peg.5772

6. Glutathione Peroxidase
   2 Reduced glutathione + Hydrogen peroxide => Oxidized glutathione + 2 H2O  (cytosol)
   Genes: 1089456.5.peg.2152 or 1089456.5.peg.3923 or 1089456.5.peg.1599

7. glutathione disulfide reductase
   2 Reduced glutathione + NADP+ <=> Oxidized glutathione + H+ + NADPH  (cytosol)
   Genes: 1089456.5.peg.2978

8. Gamma-glutamyltransferase
   L-cysteinylglycine + L-glutamate(1-) => Reduced glutathione + H2O  (cytosol)
   Genes: 1089456.5.peg.2207 or 1089456.5.peg.5821 or 1089456.5.peg.175

Genes: 1089456.5.peg.2207, 1089456.5.peg.5821, 1089456.5.peg.175, 1089456.5.peg.4191, 1089456.5.peg.3780, 1089456.5.peg.4769, 1089456.5.peg.5001, 1089456.5.peg.5946, 1089456.5.peg.2152, 1089456.5.peg.3923, 1089456.5.peg.1599, 1089456.5.peg.2978, 1089456.5.peg.5772

Subsystem: Glutathione metabolism